Cell Envelope Biosynthesis in an organism or community that the file does not name
Subsystem of W295_S160.asm1 (Gibbons-Lab/2023_cdiff_venturelli), a genome-scale metabolic model of an organism or community that the file does not name. It holds 28 reactions and 23 genes.
The model file names no subsystems; reactions are grouped by the subsystem or pathway that their identifiers have in BiGG, VMH, KEGG or MetaCyc, so a group may be only a fragment of its pathway.

1. D-alanine-D-alanine ligase (reversible) (ALAALAr), EC 6.3.2.4
   2 D-Alanine + ATP <=> ADP + D-Alanyl-D-alanine + H+ + Phosphate  (cytosol)
   Genes: W295_S160_k141_98_96

2. UDP-N-acetylmuramoyl-L-alanyl-D-glutamyl-meso-2,6-diaminopimeloyl-D-alanyl-D-alanine synthetase (UGMDDS), EC 6.3.2.10
   D-Alanyl-D-alanine + ATP + UDP-N-acetylmuramoyl-L-alanyl-D-gamma-glutamyl-meso-2,6-diaminopimelate => ADP + H+ + Phosphate + UDP-N-acetylmuramoyl-L-alanyl-D-glutamyl-meso-2,6-diaminopimeloyl-D-alanyl-D-alanine  (cytosol)

3. Phospho-N-acetylmuramoyl-pentapeptide-transferase (meso-2,6-diaminopimelate) (PAPPT3), EC 2.7.8.13
   Undecaprenyl phosphate + UDP-N-acetylmuramoyl-L-alanyl-D-glutamyl-meso-2,6-diaminopimeloyl-D-alanyl-D-alanine => Undecaprenyl-diphospho-N-acetylmuramoyl-L-alanyl-D-glutamyl-meso-2,6-diaminopimeloyl-D-alanyl-D-alanine + UMP  (cytosol)
   Genes: W295_S160_k141_8_66

4. UDP-N-acetylglucosamine-N-acetylmuramyl-(pentapeptide)pyrophosphoryl-undecaprenol N-acetylglucosamine transferase (UAGPT3), EC 2.4.1.227
   UDP-N-acetyl-D-glucosamine + Undecaprenyl-diphospho-N-acetylmuramoyl-L-alanyl-D-glutamyl-meso-2,6-diaminopimeloyl-D-alanyl-D-alanine => H+ + Undecaprenyl-diphospho-N-acetylmuramoyl-(N-acetylglucosamine)-L-ala-D-glu-meso-2,6-diaminopimeloyl-D-ala-D-ala + UDP  (cytosol)

5. Ethanolamine ammonia-lyase (ETHAAL), EC 4.3.1.7
   Ethanolamine => Acetaldehyde + Ammonium  (cytosol)
   Genes: W295_S160_k141_89_165 and W295_S160_k141_89_166

6. Fatty-acid-CoA thioesterase (tetradecanoate) (FACOAE140), EC 3.1.2.2
   H2O + Tetradecanoyl-CoA (n-C14:0CoA) => CoA + H+ + Tetradecanoate (n-C14:0)  (cytosol)

7. Fatty-acid-CoA thioesterase (hexadecanoate) (FACOAE160), EC 3.1.2.2, 3.1.2.22
   H2O + Palmitoyl-CoA (n-C16:0CoA) => CoA + H+ + Hexadecanoate (n-C16:0)  (cytosol)

8. Fatty-acid-CoA thioesterase (octadecenoate) (FACOAE181)
   H2O + Octadecenoyl-CoA (n-C18:1CoA) => CoA + H+ + Octadecenoate (n-C18:1)  (cytosol)

9. Fatty-acid-CoA ligase (tetradecenoate transport via vectoral Co-A coupling) (FACOAL141t2pp)
   ATP [cytosol] + CoA [cytosol] + H+ [periplasm] + Tetradecenoate (n-C14:1) [periplasm] => AMP [cytosol] + H+ [cytosol] + Diphosphate [cytosol] + Tetradecenoyl-CoA (n-C14:1CoA) [cytosol]

10. Fatty-acid-CoA thioesterase (tetradecenoate) (FACOAE141)
   H2O + Tetradecenoyl-CoA (n-C14:1CoA) => CoA + H+ + Tetradecenoate (n-C14:1)  (cytosol)

11. Fatty-acid-CoA ligase (hexadecenoate transport via vectoral Co-A coupling) (FACOAL161t2pp)
   ATP [cytosol] + CoA [cytosol] + H+ [periplasm] + Hexadecenoate (n-C16:1) [periplasm] => AMP [cytosol] + H+ [cytosol] + Hexadecenoyl-CoA (n-C16:1CoA) [cytosol] + Diphosphate [cytosol]

12. Fatty-acid-CoA thioesterase (hexadecenoate) (FACOAE161)
   H2O + Hexadecenoyl-CoA (n-C16:1CoA) => CoA + H+ + Hexadecenoate (n-C16:1)  (cytosol)

13. Glucosamine-1-phosphate N-acetyltransferase (G1PACT), EC 2.3.1.157, 2.3.1.4
   Acetyl-CoA + D-Glucosamine 1-phosphate => N-Acetyl-D-glucosamine 1-phosphate + CoA + H+  (cytosol)
   Genes: W295_S160_k141_90_102

14. UDP-N-acetylglucosamine diphosphorylase (UAGDP), EC 2.7.7.23
   N-Acetyl-D-glucosamine 1-phosphate + H+ + UTP => Diphosphate + UDP-N-acetyl-D-glucosamine  (cytosol)
   Genes: W295_S160_k141_90_102

15. UDP-N-acetylglucosamine 1-carboxyvinyltransferase (UAGCVT), EC 2.5.1.7
   Phosphoenolpyruvate + UDP-N-acetyl-D-glucosamine => Phosphate + UDP-N-acetyl-3-O-(1-carboxyvinyl)-D-glucosamine  (cytosol)
   Genes: W295_S160_k141_38_61

16. UDP-N-acetylenolpyruvoylglucosamine reductase (UAPGR), EC 1.3.1.98
   H+ + NADPH + UDP-N-acetyl-3-O-(1-carboxyvinyl)-D-glucosamine => NADP+ + UDP-N-acetylmuramate  (cytosol)
   Genes: W295_S160_k141_102_190

17. UDP-N-acetylmuramoyl-L-alanine synthetase (UAMAS), EC 6.3.2.8
   L-Alanine + ATP + UDP-N-acetylmuramate => ADP + H+ + Phosphate + UDP-N-acetylmuramoyl-L-alanine  (cytosol)
   Genes: W295_S160_k141_90_105

18. UDP-N-acetylmuramoyl-L-alanyl-D-glutamate synthetase (UAMAGS), EC 6.3.2.9
   ATP + D-Glutamate + UDP-N-acetylmuramoyl-L-alanine => ADP + H+ + Phosphate + UDP-N-acetylmuramoyl-L-alanyl-D-glutamate  (cytosol)
   Genes: W295_S160_k141_8_67

19. UDP-N-acetylmuramoyl-L-alanyl-D-glutamyl-meso-2,6-diaminopimelate synthetase (UAAGDS), EC 6.3.2.13
   Meso-2,6-Diaminoheptanedioate + ATP + UDP-N-acetylmuramoyl-L-alanyl-D-glutamate => ADP + H+ + Phosphate + UDP-N-acetylmuramoyl-L-alanyl-D-gamma-glutamyl-meso-2,6-diaminopimelate  (cytosol)
   Genes: W295_S160_k141_8_56

20. UTP-glucose-1-phosphate uridylyltransferase (irreversible) (GALUi), EC 2.7.7.64, 2.7.7.9
   D-Glucose 1-phosphate + H+ + UTP => Diphosphate + UDPglucose  (cytosol)
   Genes: W295_S160_k141_8_5 or W295_S160_k141_90_75

21. Glutamine-fructose-6-phosphate transaminase (GF6PTA), EC 2.6.1.16
   D-Fructose 6-phosphate + L-Glutamine => D-Glucosamine 6-phosphate + L-Glutamate  (cytosol)
   Genes: W295_S160_k141_38_64 or W295_S160_k141_8_308

22. Phosphoglucosamine mutase (PGAMT), EC 5.4.2.10
   D-Glucosamine 1-phosphate <=> D-Glucosamine 6-phosphate  (cytosol)
   Genes: W295_S160_k141_38_65

23. Glutamate racemase (GLUR), EC 5.1.1.3
   D-Glutamate <=> L-Glutamate  (cytosol)
   Genes: W295_S160_k141_103_311 or W295_S160_k141_125_66 or W295_S160_k141_55_12 or W295_S160_k141_89_282

24. Mannose-1-phosphate guanylyltransferase (GDP) (MAN1PT2), EC 2.7.7.22
   GDP + H+ + D-Mannose 1-phosphate => GDP-D-mannose + Phosphate  (cytosol)
   Genes: W295_S160_k141_151_8

25. GDP-mannose mannosyl hydrolase (GDPMNH)
   GDP-D-mannose + H2O => GDP + H+ + D-Mannose  (cytosol)

26. Undecaprenyl-diphosphatase (UDCPDP)
   H2O + Undecaprenyl diphosphate => H+ + Phosphate + Undecaprenyl phosphate  (cytosol)
   Genes: W295_S160_k141_103_205 or W295_S160_k141_98_175

27. Acyl-[acyl-carrier-protein] synthetase  (n-C8:0) (AACPS9), EC 6.2.1.
   Acyl carrier protein + ATP + Octanoate (n-C8:0) => AMP + Octanoyl-ACP (n-C8:0ACP) + Diphosphate  (cytosol)

28. Fatty-acyl-ACP hydrolase (FA80ACPHi), EC 3.1.2.21
   H2O + Octanoyl-ACP (n-C8:0ACP) => Acyl carrier protein + H+ + Octanoate (n-C8:0)  (cytosol)
   Genes: W295_S160_k141_8_544